reduced_model_S14 (LewisLabUCSD/iCHO3K): TRANSPORT, GOLGI APPARATUS
Organism: an organism or community that the file does not name
45 reactions and 39 genes.

1. acgagbside hs intracellular transport (ACGAGBSIDEtg)
   alpha galnac globoside [cytosol] <-> alpha galnac globoside [Golgi apparatus]

2. N-acetyl-glucosamine golgi transport (ACGAMtg)
   n-acetyl-d-glucosamine [Golgi apparatus] <-> n-acetyl-d-glucosamine [cytosol]
   Genes: Abcc1

3. acetate transport, Golgi apparatus (ACtg)
   acetate [cytosol] <-> acetate [Golgi apparatus]
   Genes: Slc16a13

4. CDP-ribitol transport (CDPRBTLtg)
   cdp-ribitol [cytosol] -> cdp-ribitol [Golgi apparatus]
   Genes: Slc38a2 or Slc7a2 or Slc6a14 or Slc7a1 or Slc38a1 or Slc38a4 or Slc7a3 or (Slc6a19 and Cltrn) or (Slc6a19 and Ace2)

5. CDP intracellular transport (CDPtg)
   cdp c9h12n3o11p2 [cytosol] <-> CDP [Golgi apparatus]
   Genes: Slc38a5 or Slc38a3

6. ceramide transport protein (CERT1gt)
   n-acylsphingosine [cytosol] <-> n-acylsphingosine [Golgi apparatus]
   Genes: Cert1

7. Alkaline Ceramidase 2 (Acer2) Or Alkaline Ceramidase 3 (Acer3) (ACER21g)
   h2o + n-acylsphingosine -> r total + sphingosine  (Golgi apparatus)
   Genes: Acer2 or Acer3

8. Fatty Acid Intracellular Transport (Rtotaltg)
   rtotal c [cytosol] <-> r total [Golgi apparatus]

9. Sphingosine Intracellular Transport (SPHINGStg)
   sphingosine cytosol [cytosol] <-> sphingosine [Golgi apparatus]

10. ceramide transport protein (CERT2gt)
   d-glucosyl-n-acylsphingosine [cytosol] <-> d-glucosyl-n-acylsphingosine [Golgi apparatus]
   Genes: Cert1

11. CMP-Sia Golgi transport via CMP antiport (CMPACNAtg)
   cmp c9h12n3o8p [Golgi apparatus] + cmp-n-acetylneuraminate [cytosol] <-> cmp-n-acetylneuraminate [Golgi apparatus] + cmp c9h12n3o8p [cytosol]
   Genes: Slc35a1

12. CO2 Golgi transport (CO2tg)
   co2 [cytosol] <-> co2 [Golgi apparatus]

13. digalside hs intracellular transport (DIGALSIDEtg)
   digalactosylceramide [cytosol] <-> digalactosylceramide [Golgi apparatus]

14. blood group intracellular transport (FUCFUCFUCGALACGLC13GALACGLCGAL14ACGLCGALGLUSIDEtg)
   (gal)4 (glc)1 (glcnac)3 (lfuc)3 (cer)1 (13 - 14) [Golgi apparatus] <-> (gal)4 (glc)1 (glcnac)3 (lfuc)3 (cer)1 (13 - 14) [cytosol]

15. galacglcgalgbside hs intracellular transport (GALACGLCGALGBSIDEtg)
   gal-glcnac-gal globoside [cytosol] <-> gal-glcnac-gal globoside [Golgi apparatus]

16. GDPFuc Golgi transport via GMP antiport (GDPFUCtg)
   gdp-l-fucose [cytosol] + gmp c10h12n5o8p [Golgi apparatus] <-> gdp-l-fucose [Golgi apparatus] + gmp c10h12n5o8p [cytosol]
   Genes: Slc35c1

17. GDP cytosol - golgi transport (GDPtg)
   gdp c10h12n5o11p2 [cytosol] <-> gdp c10h12n5o11p2 [Golgi apparatus]

18. glucose transport, Golgi apparatus (GLCtg)
   d-glucose [cytosol] <-> d-glucose [Golgi apparatus]
   Genes: Slc2a1 or Slc50a1

19. gt1a hs intracellular transport (GT1Atg)
   gt1a [cytosol] <-> gt1a [Golgi apparatus]

20. H2O transport, Golgi apparatus (H2Otg)
   h2o [cytosol] <-> h2o [Golgi apparatus]

21. HMR_6578
   atp c10h12n5o13p3 [Golgi apparatus] <-> atp c10h12n5o13p3 [cytosol]
   Genes: Arcn1 or Cope or Copa or Copb1 or Copg2 or Copg1 or Copb2

22. HMR_7743
   H+ [cytosol] + gdp c10h12n5o11p2 [cytosol] <-> H+ [Golgi apparatus] + gdp c10h12n5o11p2 [Golgi apparatus]
   Genes: Kpna6 or Xpo7 or Xpo6

23. 3'-Phosphoadenylyl sufate Golgi transport (PAPStg)
   3'-phosphoadenosine 5'-phosphosulfate; (2r,3s,4r,5r)-5-(6-amino-9h-purin-9-yl)-4-hydroxy-2-({[(sulfonatooxy)phosphinato]oxy}methyl)oxolan-3-yl phosphate [cytosol] <-> 3'-phosphoadenosine 5'-phosphosulfate; (2r,3s,4r,5r)-5-(6-amino-9h-purin-9-yl)-4-hydroxy-2-({[(sulfonatooxy)phosphinato]oxy}methyl)oxolan-3-yl phosphate [Golgi apparatus]
   Genes: Slc35b2

24. adenosine 3',5'-bisphosphate Golgi transport (PAPtg)
   adenosine 3',5'-bismonophosphate [Golgi apparatus] -> adenosine 3',5'-bismonophosphate [cytosol]

25. phosphatidylcholine scramblase (PCHOL_HStg)
   phosphatidylcholine [cytosol] <-> phosphatidylcholine [Golgi apparatus]

26. phosphate transport, Golgi apparatus (PItg)
   phosphate [Golgi apparatus] -> phosphate [cytosol]

27. sphingomyelin intracellular transport (SPHMYLNtg)
   sphingomyelin betaine [cytosol] <-> sphingomyelin betaine [Golgi apparatus]

28. SameRxns108
   1-phosphatidyl-1d-myo-inositol(1-) [Golgi apparatus] <-> 1-phosphatidyl-1d-myo-inositol(1-) [cytosol]

29. SameRxns109
   phosphatidylinositol 4,5-bisphosphate [Golgi apparatus] <-> phosphatidylinositol 4,5-bisphosphate [cytosol]

30. SameRxns148
   trihexosyl ceramide [cytosol] <-> trihexosyl ceramide [Golgi apparatus]

31. SameRxns165
   atp c10h12n5o13p3 [Golgi apparatus] <-> atp c10h12n5o13p3 [extracellular space]

32. Ser/Thr transport (from golgi to lysosome) (Ser_Thrtg)
   protein-linked serine or threonine residue (o-glycosylation site) [Golgi apparatus] <-> protein-linked serine or threonine residue (o-glycosylation site) [lysosome]

33. Xyl-L-Ser (protein) transport from endoplasmic reticulum to Golgi apparatus (XSERtg)
   xyl-l-ser (protein) [endoplasmic reticulum] -> xyl-l-ser (protein) [Golgi apparatus]

34. Phytoceramide Transport, Golgi Apparatus (PHCRMtg)
   phytoceramide [cytosol] -> phytoceramide [Golgi apparatus]
   Genes: Cert1

35. Phytosphingosine Transport, from Golgi to Cytosol (Flippase?) (PHSPHINGStg)
   phytosphingosine [Golgi apparatus] -> phytosphingosine [cytosol]

36. Sphinganine Intracellular Transport (SPHGNtg)
   sphinganine c18h40no2 [cytosol] <-> sphinganine [Golgi apparatus]

37. Dihydroceramide Transport, Golgi Apparatus (DHCRMtg)
   dihydroceramide [cytosol] -> dihydroceramide [Golgi apparatus]

38. Diacylglycerol Golgi Export (DAG_HStg)
   Diacylglycerol [Golgi apparatus] -> Diacylglycerol [cytosol]

39. cholesterol efflux (ATP depedent), golgi (CHSTEROLtg)
   atp c10h12n5o13p3 [cytosol] + h2o [cytosol] + chsterol c [Golgi apparatus] -> H+ [cytosol] + phosphate [cytosol] + adp c10h12n5o10p2 [cytosol] + chsterol c [cytosol]
   Genes: Abca1

40. HMR 1916 (HMR_1916)
   chsterol c [cytosol] <-> chsterol c [Golgi apparatus]
   Genes: Npc1 or Npc2

41. UDP-Gal Golgi transport via CMP antiport (UDPGALtg)
   udpgalactose [cytosol] + ump c9h11n2o9p [Golgi apparatus] <-> ump c9h11n2o9p [cytosol] + udpgalactose [Golgi apparatus]
   Genes: Slc35a2

42. UDPGlcA Golgi transport via UMP antiport (UDPGLCAtg)
   ump c9h11n2o9p [cytosol] + udp-d-glucuronate [Golgi apparatus] <-> udp-d-glucuronate [cytosol] + ump c9h11n2o9p [Golgi apparatus]

43. UDP-Xyl Golgi transport via CMP antiport (UDPXYLtg)
   udp-d-xylose [cytosol] + ump c9h11n2o9p [Golgi apparatus] <-> ump c9h11n2o9p [cytosol] + udp-d-xylose [Golgi apparatus]
   Genes: Slc35b4

44. UDP-GalNAc Golgi transport via CMP antiport (UGALNACtg)
   udp-n-acetyl-d-galactosamine [cytosol] + ump c9h11n2o9p [Golgi apparatus] <-> ump c9h11n2o9p [cytosol] + udp-n-acetyl-d-galactosamine [Golgi apparatus]
   Genes: Slc35a2

45. UDP-GlcNAc Golgi transport via CMP antiport (UGLCNACtg)
   udp-n-acetyl-d-glucosamine [cytosol] + ump c9h11n2o9p [Golgi apparatus] <-> ump c9h11n2o9p [cytosol] + udp-n-acetyl-d-glucosamine [Golgi apparatus]
   Genes: Slc35a3 or Slc35b4 or Slc35d2

Genes: Abcc1, Slc16a13, Slc38a2, Slc7a2, Slc6a14, Slc7a1, Slc38a1, Slc38a4, Slc7a3, Slc6a19, Cltrn, Ace2, Slc38a5, Slc38a3, Cert1, Abca1, Slc35a1, Slc35c1, Slc2a1, Slc50a1, Npc1, Npc2, Arcn1, Cope, Copa, Copb1, Copg2, Copg1, Copb2, Kpna6, Xpo7, Xpo6, Slc35b2, Slc35a2, Slc35b4, Slc35a3, Slc35d2, Acer2, Acer3